AGORA 1.03 Prevotella bivia DSM 20514: Heme synthesis
Organism: Prevotella bivia DSM 20514
7 reactions and 2 genes.

1. Coproporphyrinogen Oxidase (O2 Required) (CPPPGO), EC 1.3.3.3
   Coproporphyrinogen III + 2 H+ + O2 => 2 CO2 + 2 H2O + Protoporphyrinogen IX  (cytosol)
   Genes: g.27853.CDS.2030

2. protoporphyrin hydrolase (PPPH)
   3 O2 + 2 Protoporphyrinogen IX => 6 H2O + 2 Protoporphyrin  (cytosol)
   Genes: g.27853.CDS.986

3. Ferrochelatase, Cytosol (FCLTc)
   Fe2+ + Protoporphyrin => 2 H+ + Protoheme  (cytosol)

4. glutamate-1-semialdehyde aminotransferase (G1SAT), EC 5.4.3.8
   L-Glutamate 1-semialdehyde <=> 5-Amino-4-oxopentanoate  (cytosol)

5. Porphobilinogen Synthase (PPBNGS), EC 4.2.1.24
   2 5-Amino-4-oxopentanoate => 2 H2O + H+ + Porphobilinogen  (cytosol)

6. Hydroxymethylbilane Synthase (HMBS), EC 2.5.1.61, 4.3.1.8
   H2O + 4 Porphobilinogen => Hydroxymethylbilane + 4 Ammonium  (cytosol)

7. Uroporphyrinogen-Iii Synthase (UPP3S), EC 4.2.1.75
   Hydroxymethylbilane => H2O + Uroporphyrinogen III  (cytosol)

Genes: g.27853.CDS.2030, g.27853.CDS.986